Lysine metabolism in Streptococcus pneumoniae GA47210
Subsystem of AGORA2 Streptococcus pneumoniae GA47210, a genome-scale metabolic model of Streptococcus pneumoniae GA47210, version 2.01. It holds 8 reactions and 8 genes.

reaction | equation | compartment | EC | gene rule | PMID
4HTHDS: 4-hydroxy-tetrahydrodipicolinate synthase | L-Aspartate 4-semialdehyde + Pyruvate <-> 4-hydroxy-tetrahydrodipicolinate + Water + proton | cytosol | - | 760830.3.1139.peg or 760830.3.1745.peg | -
4HTHDR: 4-hydroxy-tetrahydrodipicolinate reductase | 4-hydroxy-tetrahydrodipicolinate + proton + Nicotinamide adenine dinucleotide - reduced <-> Water + Nicotinamide adenine dinucleotide + 2,3,4,5-Tetrahydrodipicolinate | cytosol | - | 760830.3.1512.peg | -
26DAPLLATi: L,L-diaminopimelate aminotransferase (irreversible) | L-glutamate + Water + proton + 2,3,4,5-Tetrahydrodipicolinate -> LL-2,6-Diaminoheptanedioate + 2-Oxoglutarate | cytosol | - | 760830.3.2044.peg | -
ACEDIPIT: Acetyl-L,L-diaminopimelate aminotransferase | 2-Oxoglutarate + N6-Acetyl-LL-2,6-diaminoheptanedioate <-> N Acetyl L 2 amino 6 oxopimelate + L-glutamate | cytosol | 2.6.1.- | 760830.3.2043.peg | -
L2A6OD2s: 2,3,4,5-Tetrahydrodipicolinate conversion to L-2-Amino-6-oxopimelate (spontaneous) | Water + proton + 2,3,4,5-Tetrahydrodipicolinate -> L-2-Amino-6-oxopimelate | cytosol | - | - | -
DAPDAi: N-acetyl-L,L-diaminopimelate deacetylase irreversible | Water + N6-Acetyl-LL-2,6-diaminoheptanedioate -> LL-2,6-Diaminoheptanedioate + Acetate | cytosol | - | CN24_RS13260 | -
DAPDC: diaminopimelate decarboxylase | meso-2,6-Diaminoheptanedioate + proton -> Carbon dioxide + L-lysine | cytosol | 4.1.1.20 | CN24_RS12440 | -
LYSDC: lysine decarboxylase | proton + L-lysine -> 1,5-Diaminopentane + Carbon dioxide | cytosol | 4.1.1.18 | CN24_RS07405 | -